purine deoxyribonucleosides salvage in an organism or community that the file does not name
Subsystem of MAG4 (Sahak212/metabolic_models), a genome-scale metabolic model of an organism or community that the file does not name. It holds 15 reactions and 4 genes.

1. ATP:2'-deoxy-5-hydroxymethylcytidine-5'-diphosphate phosphotransferase (rxn00107_c0), EC 2.7.4.6
   ATP + 2'-Deoxy-5-hydroxymethylcytidine-5'-diphosphate ⇌ ADP + 2'-Deoxy-5-hydroxymethylcytidine-5'-triphosphate  (cytosol)
   Genes: contig_2_976950_977396
   KEGG R00139; MetaNetX MNXR106405

2. ATP:UDP phosphotransferase (rxn00117_c0), EC 2.7.4.6
   ATP + UDP ⇌ ADP + UTP  (cytosol)
   Genes: contig_2_976950_977396
   KEGG R00156; MetaNetX MNXR101935

3. ATP:GDP phosphotransferase (rxn00237_c0), EC 2.7.4.6
   ATP + GDP ⇌ ADP + GTP  (cytosol)
   Genes: contig_2_976950_977396
   KEGG R00330; MetaNetX MNXR96119

4. ATP:nucleoside-diphosphate phosphotransferase (rxn00238_c0), EC 2.7.4.6
   ATP + NDP ⇌ ADP + NTP  (cytosol)
   Genes: contig_2_976950_977396
   KEGG R00331; MetaNetX MNXR106478

5. ATP:CDP phosphotransferase (rxn00409_c0), EC 2.7.4.6
   ATP + CDP ⇌ ADP + CTP  (cytosol)
   Genes: contig_2_976950_977396
   KEGG R00570; MetaNetX MNXR101936

6. ATP:IDP phosphotransferase (rxn00515_c0), EC 2.7.4.6
   ATP + IDP ⇌ ADP + ITP  (cytosol)
   Genes: contig_2_976950_977396
   KEGG R00722; MetaNetX MNXR101941

7. ATP:dAMP phosphotransferase (rxn01127_c0), EC 2.7.4.3
   H+ + ATP + dAMP ⇌ ADP + dADP  (cytosol)
   Genes: contig_2_749917_749279
   KEGG R01547; MetaNetX MNXR96117

8. ATP:dADP phosphotransferase (rxn00839_c0), EC 2.7.4.6
   ATP + dADP ⇌ ADP + dATP  (cytosol)
   Genes: contig_2_976950_977396
   KEGG R01137; MetaNetX MNXR101940

9. ATP:(d)GMP phosphotransferase (rxn01509_c0), EC 2.7.4.8
   H+ + ATP + dGMP ⇌ ADP + dGDP  (cytosol)
   Genes: contig_4_63583_63017
   KEGG R02090; MetaNetX MNXR97320

10. ATP:dGDP phosphotransferase (rxn01353_c0), EC 2.7.4.6
   ATP + dGDP ⇌ ADP + dGTP  (cytosol)
   Genes: contig_2_976950_977396
   KEGG R01857; MetaNetX MNXR96118

11. ATP:dTMP phosphotransferase (rxn01513_c0), EC 2.7.4.12, 2.7.4.13, 2.7.4.9
   H+ + ATP + dTMP ⇌ ADP + dTDP  (cytosol)
   Genes: contig_2_893123_893770
   KEGG R02094; MetaNetX MNXR97804

12. ATP:dTDP phosphotransferase (rxn01512_c0), EC 2.7.4.6
   ATP + dTDP ⇌ ADP + TTP  (cytosol)
   Genes: contig_2_976950_977396
   KEGG R02093; MetaNetX MNXR101937

13. ATP:dCDP phosphotransferase (rxn01673_c0), EC 2.7.4.6
   ATP + dCDP ⇌ ADP + dCTP  (cytosol)
   Genes: contig_2_976950_977396
   KEGG R02326; MetaNetX MNXR101939

14. ATP:dUDP phosphotransferase (rxn01678_c0), EC 2.7.4.6
   ATP + dUDP ⇌ ADP + dUTP  (cytosol)
   Genes: contig_2_976950_977396
   KEGG R02331; MetaNetX MNXR101938

15. ATP:dIDP phosphotransferase (rxn02517_c0), EC 2.7.4.6
   ATP + dIDP ⇌ ADP + dITP  (cytosol)
   Genes: contig_2_976950_977396
   KEGG R03530; MetaNetX MNXR101934